Pathway: Metabolic pathways - Pseudoalteromonas aliena (part 6 of 7)
KEGG pathway paln01100
Organism: Pseudoalteromonas aliena (Prokaryotes > Bacteria > other Gammaproteobacteria > Pseudoalteromonas)
Projected from a reference pathway through KEGG orthologs, so not all of it need apply to this organism.
Only part of this genome's gene assignments is listed here.

Further reactions:
* Folinic acid <=> 5,10-Methenyltetrahydrofolate. ATP + Folinic acid + H+ <=> ADP + Orthophosphate + 5,10-Methenyltetrahydrofolate (R02301, EC 6.3.3.2). Catalysed by 5-formyltetrahydrofolate cyclo-ligase: B0W48_11800.
* Tetrahydrofolate <=> 10-Formyltetrahydrofolate. L-Methionyl-tRNA + 10-Formyltetrahydrofolate <=> Tetrahydrofolate + N-Formylmethionyl-tRNA (R03940, EC 2.1.2.9). Catalysed by methionyl-tRNA formyltransferase: B0W48_08175, B0W48_12430.
* Tetrahydrofolate <=> 5,10-Methenyltetrahydrofolate. 5'-Phosphoribosylglycinamide + 5,10-Methenyltetrahydrofolate + H2O <=> 5'-Phosphoribosyl-N-formylglycinamide + Tetrahydrofolate (R04326, EC 2.1.2.2). Catalysed by phosphoribosylglycinamide formyltransferase 1: B0W48_14395.
* Folate <=> Tetrahydrofolate. Tetrahydrofolate + 2 NADP+ <=> Folate + 2 NADPH + 2 H+ (R00940, EC 1.5.1.3). Catalysed by dihydrofolate reductase: B0W48_10650.
* Dihydrofolate <=> Folate. Dihydrofolate + NADP+ <=> Folate + NADPH + H+ (R02236, EC 1.5.1.3). Catalysed by dihydrofolate reductase: B0W48_10650.
* L-Methionine <=> Methanethiol. O-Acetyl-L-homoserine + Methanethiol <=> L-Methionine + Acetate (R00651, EC 2.5.1.49). Catalysed by O-acetylhomoserine (thiol)-lyase: B0W48_01205.
* Thiosulfate <=> Sulfite. Thiosulfate + Cyanide ion <=> Sulfite + Thiocyanate (R01931, EC 2.8.1.1). Catalysed by thiosulfate sulfurtransferase: B0W48_11680.
* P1,P4-Bis(5'-adenosyl)tetraphosphate <=> ADP. P1,P4-Bis(5'-adenosyl)tetraphosphate + H2O <=> 2 ADP (R00125, EC 3.6.1.41). Catalysed by bis(5'-nucleosyl)-tetraphosphatase (symmetrical): B0W48_10665.
* AMP <=> Adenine. AMP + H2O <=> Adenine + D-Ribose 5-phosphate (R00182, EC 3.2.2.4). Catalysed by pyrimidine/purine-5'-nucleotide nucleosidase: B0W48_01175.
* Adenosine <=> Adenine. Adenosine + Orthophosphate <=> Adenine + alpha-D-Ribose 1-phosphate (R01561, EC 2.4.2.1). Catalysed by purine-nucleoside phosphorylase: B0W48_02170; purine-nucleoside/S-methyl-5'-thioadenosine phosphorylase / adenosine deaminase: B0W48_12870; purine/pyrimidine-nucleoside phosphorylase: B0W48_11835.
* AMP <=> Adenine. AMP + Diphosphate <=> Adenine + 5-Phospho-alpha-D-ribose 1-diphosphate (R00190, EC 2.4.2.7). Catalysed by adenine phosphoribosyltransferase: B0W48_15330.
* ATP <=> AMP. ATP + H2O <=> AMP + Diphosphate (R00087, EC 3.6.1.9). Catalysed by nucleoside triphosphate diphosphatase: B0W48_12160.
* 3',5'-Cyclic AMP <=> AMP. 3',5'-Cyclic AMP + H2O <=> AMP (R00191, EC 3.1.4.53). Catalysed by 3',5'-cyclic-AMP phosphodiesterase: B0W48_10905.
* dATP <=> dADP. dATP + Pyruvate <=> dADP + Phosphoenolpyruvate (R01138, EC 2.7.1.40). Catalysed by pyruvate kinase: B0W48_17585.
* dADP <=> dAMP. ATP + dAMP <=> ADP + dADP (R01547, EC 2.7.4.3). Catalysed by adenylate kinase: B0W48_15390.
* dAMP <=> Deoxyadenosine. dAMP + H2O <=> Deoxyadenosine + Orthophosphate (R02088, EC 3.1.3.5). Catalysed by 5'/3'-nucleotidase: B0W48_11915; 5'-nucleotidase / UDP-sugar diphosphatase: ushA, B0W48_13185.
* Deoxyadenosine <=> Deoxyinosine. Deoxyadenosine + H2O <=> Deoxyinosine + Ammonia (R02556, EC 3.5.4.4). Catalysed by adenosine deaminase: B0W48_08795.
* Deoxyadenosine <=> Adenine. Deoxyadenosine + Orthophosphate <=> Adenine + 2-Deoxy-D-ribose 1-phosphate (R02557, EC 2.4.2.1). Catalysed by purine-nucleoside phosphorylase: B0W48_02170.
* L-Methionine <=> Methanethiol. L-Methionine + H2O <=> Methanethiol + Ammonia + 2-Oxobutanoate (R00654, EC 4.4.1.11). Catalysed by methionine-gamma-lyase: B0W48_13470.
* L-Methionine <=> L-Methionine S-oxide. L-Methionine + Thioredoxin disulfide + H2O <=> L-Methionine S-oxide + Thioredoxin (R02025, EC 1.8.4.14). Catalysed by L-methionine (R)-S-oxide reductase: B0W48_15925, B0W48_19825.
* Cob(I)yrinate a,c diamide <=> Adenosyl cobyrinate a,c diamide. Cob(I)yrinate a,c diamide + ATP <=> Adenosyl cobyrinate a,c diamide + Triphosphate (R05220, EC 2.5.1.17). Catalysed by cob(I)alamin adenosyltransferase: B0W48_11025.
* 1-(5'-Phosphoribosyl)-5-amino-4-imidazolecarboxamide <=> 5-Amino-4-imidazolecarboxyamide. 1-(5'-Phosphoribosyl)-5-amino-4-imidazolecarboxamide + Diphosphate <=> 5-Amino-4-imidazolecarboxyamide + 5-Phospho-alpha-D-ribose 1-diphosphate (R04378, EC 2.4.2.7). Catalysed by adenine phosphoribosyltransferase: B0W48_15330.
* IMP <=> Inosine. ATP + Inosine <=> ADP + IMP (R01131, EC 2.7.1.73). Catalysed by inosine kinase: B0W48_11585.
* Hypoxanthine <=> Deoxyinosine. Deoxyinosine + Orthophosphate <=> Hypoxanthine + 2-Deoxy-D-ribose 1-phosphate (R02748, EC 2.4.2.1). Catalysed by purine-nucleoside phosphorylase: B0W48_02170.
* Dimethylallyl diphosphate <=> tRNA containing 6-isopentenyladenosine. Dimethylallyl diphosphate + tRNA adenine <=> Diphosphate + tRNA containing 6-isopentenyladenosine (R01122, EC 2.5.1.75). Catalysed by tRNA dimethylallyltransferase: B0W48_09865.
* 3-Methyl-2-oxobutanoic acid <=> L-Valine. L-Valine + Pyruvate <=> 3-Methyl-2-oxobutanoic acid + L-Alanine (R01215, EC 2.6.1.66). Catalysed by alanine-synthesizing transaminase: B0W48_17660.
* 3-Methyl-2-oxobutanoic acid <=> L-Valine. L-Valine + H2O + NAD+ <=> 3-Methyl-2-oxobutanoic acid + Ammonia + NADH + H+ (R01434, EC 1.4.1.9). Catalysed by leucine dehydrogenase: B0W48_15125.
* 3-Methyl-2-oxobutanoic acid <=> [Dihydrolipoyllysine-residue (2-methylpropanoyl)transferase] S-(2-methylpropanoyl)dihydrolipoyllysine. 3-Methyl-2-oxobutanoic acid + Enzyme N6-(lipoyl)lysine <=> [Dihydrolipoyllysine-residue (2-methylpropanoyl)transferase] S-(2-methylpropanoyl)dihydrolipoyllysine + CO2 (R01701, EC 1.2.4.4). Catalysed by 2-oxoisovalerate dehydrogenase E1 component subunit alpha: B0W48_17360; 2-oxoisovalerate dehydrogenase E1 component subunit beta: B0W48_17355.
* 2-Oxobutanoate <=> 2-(alpha-Hydroxypropyl)thiamine diphosphate. 2-Oxobutanoate + Thiamin diphosphate <=> 2-(alpha-Hydroxypropyl)thiamine diphosphate + CO2 (R10996, EC 1.2.4.4). Catalysed by 2-oxoisovalerate dehydrogenase E1 component subunit alpha: B0W48_17360; 2-oxoisovalerate dehydrogenase E1 component subunit beta: B0W48_17355.
* 2-(alpha-Hydroxypropyl)thiamine diphosphate <=> Enzyme N6-(S-propyldihydrolipoyl)lysine. 2-(alpha-Hydroxypropyl)thiamine diphosphate + Enzyme N6-(lipoyl)lysine <=> Enzyme N6-(S-propyldihydrolipoyl)lysine + Thiamin diphosphate (R10997, EC 1.2.4.4). Catalysed by 2-oxoisovalerate dehydrogenase E1 component subunit alpha: B0W48_17360; 2-oxoisovalerate dehydrogenase E1 component subunit beta: B0W48_17355.
* (S)-3-Methyl-2-oxopentanoic acid <=> L-Isoleucine. L-Isoleucine + NAD+ + H2O <=> (S)-3-Methyl-2-oxopentanoic acid + Ammonia + NADH + H+ (R02196, EC 1.4.1.9). Catalysed by leucine dehydrogenase: B0W48_15125.
* (S)-3-Methyl-2-oxopentanoic acid <=> [Dihydrolipoyllysine-residue (2-methylpropanoyl)transferase] S-(2-methylbutanoyl)dihydrolipoyllysine. (S)-3-Methyl-2-oxopentanoic acid + Enzyme N6-(lipoyl)lysine <=> [Dihydrolipoyllysine-residue (2-methylpropanoyl)transferase] S-(2-methylbutanoyl)dihydrolipoyllysine + CO2 (R04225, EC 1.2.4.4). Catalysed by 2-oxoisovalerate dehydrogenase E1 component subunit alpha: B0W48_17360; 2-oxoisovalerate dehydrogenase E1 component subunit beta: B0W48_17355.
* (S)-2-Methylbutanoyl-CoA <=> [Dihydrolipoyllysine-residue (2-methylpropanoyl)transferase] S-(2-methylbutanoyl)dihydrolipoyllysine. (S)-2-Methylbutanoyl-CoA + Enzyme N6-(dihydrolipoyl)lysine <=> CoA + [Dihydrolipoyllysine-residue (2-methylpropanoyl)transferase] S-(2-methylbutanoyl)dihydrolipoyllysine (R03174, EC 2.3.1.168). Catalysed by 2-oxoisovalerate dehydrogenase E2 component (dihydrolipoyl transacylase): B0W48_17350.
* D-Fructose <=> D-Fructose 6-phosphate. ATP + D-Fructose <=> ADP + D-Fructose 6-phosphate (R00760, EC 2.7.1.4). Catalysed by fructokinase: B0W48_03005.
* D-Fructose 1-phosphate <=> Glycerone phosphate. D-Fructose 1-phosphate <=> Glycerone phosphate + D-Glyceraldehyde (R02568, EC 4.1.2.13). Catalysed by fructose-bisphosphate aldolase, class II: B0W48_04500.
* beta-D-Glucose <=> beta-D-Glucose 6-phosphate. ATP + beta-D-Glucose <=> ADP + beta-D-Glucose 6-phosphate (R01600, EC 2.7.1.2). Catalysed by glucokinase: B0W48_17195.
* alpha-D-Glucose <=> Dextrin. Dextrin + H2O <=> D-Glucose + Dextrin (R01791, EC 3.2.1.3). Catalysed by glucoamylase: B0W48_16200.
* alpha-D-Glucose 6-phosphate <=> alpha-D-Glucose. Protein N(pi)-phospho-L-histidine + D-Glucose <=> Protein histidine + alpha-D-Glucose 6-phosphate (R02738, EC 2.7.1.199). Catalysed by sugar PTS system EIIA component: B0W48_16070.
* CTP <=> CMP. CTP + H2O <=> CMP + Diphosphate (R00515, EC 3.6.1.9). Catalysed by nucleoside triphosphate diphosphatase: B0W48_12160.
* CMP <=> Cytosine. CMP + H2O <=> Cytosine + D-Ribose 5-phosphate (R00510, EC 3.2.2.10). Catalysed by pyrimidine/purine-5'-nucleotide nucleosidase: B0W48_01175.
* CMP <=> Cytidine. CMP + H2O <=> Cytidine + Orthophosphate (R00511, EC 3.1.3.5). Catalysed by 5'/3'-nucleotidase: B0W48_11915; 5'-nucleotidase / UDP-sugar diphosphatase: ushA, B0W48_13185.
* Cytidine <=> Uridine. Cytidine + H2O <=> Uridine + Ammonia (R01878, EC 3.5.4.5). Catalysed by cytidine deaminase: B0W48_00270.
* Cytidine <=> Cytosine. Cytidine + Orthophosphate <=> Cytosine + alpha-D-Ribose 1-phosphate (R02296, EC 2.4.2.2). Catalysed by purine/pyrimidine-nucleoside phosphorylase: B0W48_11835.
* CMP <=> Cytidine. ATP + Cytidine <=> ADP + CMP (R00513, EC 2.7.1.48). Catalysed by uridine kinase: B0W48_02160.
* CMP <=> Cytidine. UTP + Cytidine <=> UDP + CMP (R00516). Catalysed by uridine kinase: B0W48_02160.
* CMP <=> Cytidine. GTP + Cytidine <=> GDP + CMP (R00517, EC 2.7.1.48). Catalysed by uridine kinase: B0W48_02160.
* CMP <=> Cytidine. dATP + Cytidine <=> dADP + CMP (R01548). Catalysed by uridine kinase: B0W48_02160.
* CMP <=> Cytidine. dGTP + Cytidine <=> dGDP + CMP (R02091). Catalysed by uridine kinase: B0W48_02160.
* CMP <=> Cytidine. dCTP + Cytidine <=> dCDP + CMP (R02371). Catalysed by uridine kinase: B0W48_02160.
* CMP <=> Cytidine. dUTP + Cytidine <=> dUDP + CMP (R02372). Catalysed by uridine kinase: B0W48_02160.
* CDP <=> CMP. ATP + CMP <=> ADP + CDP (R00512, EC 2.7.4.25). Catalysed by CMP/dCMP kinase: B0W48_17000.
* dCTP <=> dUTP. dCTP + H2O <=> dUTP + Ammonia (R02325, EC 3.5.4.13). Catalysed by dCTP deaminase: B0W48_17680.
* dUDP <=> dUMP. ATP + dUMP <=> ADP + dUDP (R02098, EC 2.7.4.9). Catalysed by dTMP kinase: B0W48_18665.
* Glutaconyl-1-CoA <=> Crotonoyl-CoA. Glutaconyl-1-CoA <=> Crotonoyl-CoA + CO2 (R03028, EC 1.3.8.6, 7.2.4.5). Catalysed by carboxybiotin decarboxylase: B0W48_11285.
* L-Serine <=> D-Serine (R00589, EC 5.1.1.10). Catalysed by amino-acid racemase: B0W48_16460.
* L-Serine <=> Dehydroalanine. L-Serine <=> Dehydroalanine + H2O (R00590, EC 4.3.1.17). Catalysed by L-serine dehydratase: B0W48_15105.
* L-Serine <=> 5,10-Methylenetetrahydromethanopterin. L-Serine + 5,6,7,8-Tetrahydromethanopterin <=> 5,10-Methylenetetrahydromethanopterin + Glycine + H2O (R09099, EC 2.1.2.1). Catalysed by glycine hydroxymethyltransferase: glyA.
* Chitin <=> N-Acetyl-D-glucosamine. Chitin + H2O <=> N-Acetyl-D-glucosamine + Chitin (R01206, EC 3.2.1.14). Catalysed by chitinase: B0W48_17225.
* N-Acetyl-D-glucosamine <=> N-Acetyl-alpha-D-glucosamine 1-phosphate. N-Acetyl-D-glucosamine + ATP <=> N-Acetyl-alpha-D-glucosamine 1-phosphate + ADP (R08968, EC 2.7.1.162, 2.7.1.-). Catalysed by N-acetylmuramate 1-kinase: B0W48_10695.
* Chitin <=> Chitobiose. Chitin + H2O <=> Chitobiose + Chitin (R02334, EC 3.2.1.14). Catalysed by chitinase: B0W48_17225.
* Chitobiose <=> N-Acetyl-D-glucosamine. Chitobiose + H2O <=> 2 N-Acetyl-D-glucosamine (R00022, EC 3.2.1.52). Catalysed by beta-N-acetylhexosaminidase: B0W48_02045; hexosaminidase: B0W48_02365.
* Uroporphyrinogen I <=> Coproporphyrinogen I. Uroporphyrinogen I <=> Coproporphyrinogen I + 4 CO2 (R04972, EC 4.1.1.37). Catalysed by uroporphyrinogen decarboxylase: B0W48_07435.
* Heme <=> Heme O. Heme + H2O + trans,trans-Farnesyl diphosphate <=> Heme O + Diphosphate (R07411, EC 2.5.1.141). Catalysed by heme o synthase: B0W48_07230.
* Heme O <=> Heme A. Heme O + H2O + 2 Acceptor <=> Heme A + 2 Reduced acceptor (R07412, EC 1.17.99.9). Catalysed by heme a synthase: B0W48_07235.
* L-Proline <=> 1-Pyrroline-2-carboxylate. L-Proline + NAD+ <=> 1-Pyrroline-2-carboxylate + NADH + H+ (R01246, EC 1.5.1.49). Catalysed by 1-pyrroline-2-carboxylate reductase [NAD(P)H]: B0W48_16345.
* L-Proline <=> 1-Pyrroline-2-carboxylate. L-Proline + NADP+ <=> 1-Pyrroline-2-carboxylate + NADPH + H+ (R01249, EC 1.5.1.49). Catalysed by 1-pyrroline-2-carboxylate reductase [NAD(P)H]: B0W48_16345.
* Hydroxyproline <=> L-1-Pyrroline-3-hydroxy-5-carboxylate. Hydroxyproline + NAD+ <=> L-1-Pyrroline-3-hydroxy-5-carboxylate + NADH + H+ (R03291, EC 1.5.1.2). Catalysed by pyrroline-5-carboxylate reductase: B0W48_10825.
* Hydroxyproline <=> L-1-Pyrroline-3-hydroxy-5-carboxylate. Hydroxyproline + NADP+ <=> L-1-Pyrroline-3-hydroxy-5-carboxylate + NADPH + H+ (R03293, EC 1.5.1.2). Catalysed by pyrroline-5-carboxylate reductase: B0W48_10825.
* alpha-D-Ribose 1-phosphate <=> D-Ribose 5-phosphate (R01057, EC 5.4.2.2, 5.4.2.7). Catalysed by phosphoglucomutase: B0W48_17370; phosphopentomutase: B0W48_02165.
* UMP <=> UTP. UTP + H2O <=> UMP + Diphosphate (R00662, EC 3.6.1.9). Catalysed by nucleoside triphosphate diphosphatase: B0W48_12160.
* UMP <=> Uridine. UMP + H2O <=> Uridine + Orthophosphate (R00963, EC 3.1.3.5). Catalysed by 5'/3'-nucleotidase: B0W48_11915; 5'-nucleotidase / UDP-sugar diphosphatase: ushA, B0W48_13185.
* UMP <=> Uracil. UMP + Diphosphate <=> Uracil + 5-Phospho-alpha-D-ribose 1-diphosphate (R00966, EC 2.4.2.9). Catalysed by uracil phosphoribosyltransferase: B0W48_00590.
* UMP <=> Uridine. UTP + Uridine <=> UDP + UMP (R00967). Catalysed by uridine kinase: B0W48_02160.
* UMP <=> Uridine. GTP + Uridine <=> GDP + UMP (R00968, EC 2.7.1.48). Catalysed by uridine kinase: B0W48_02160.
* UMP <=> Uridine. ITP + Uridine <=> IDP + UMP (R00970). Catalysed by uridine kinase: B0W48_02160.
* UMP <=> Uridine. dGTP + Uridine <=> dGDP + UMP (R01880). Catalysed by uridine kinase: B0W48_02160.
* UMP <=> Uridine. dTTP + Uridine <=> dTDP + UMP (R02097). Catalysed by uridine kinase: B0W48_02160.
* UMP <=> Uridine. dCTP + Uridine <=> dCDP + UMP (R02327). Catalysed by uridine kinase: B0W48_02160.
* UMP <=> Uridine. dUTP + Uridine <=> dUDP + UMP (R02332). Catalysed by uridine kinase: B0W48_02160.
* UMP <=> Uracil. UMP + H2O <=> Uracil + D-Ribose 5-phosphate (R12955, EC 3.2.2.10). Catalysed by pyrimidine/purine-5'-nucleotide nucleosidase: B0W48_01175.
* Riboflavin <=> FMN. FMN + H2O <=> Riboflavin + Orthophosphate (R00548, EC 3.1.3.102, 3.1.3.2). Catalysed by tartrate-resistant acid phosphatase type 5: B0W48_03800, B0W48_20475; FMN hydrolase / 5-amino-6-(5-phospho-D-ribitylamino)uracil phosphatase: B0W48_08730.
* Thiamin diphosphate <=> Thiamin monophosphate. Thiamin diphosphate + H2O <=> Thiamin monophosphate + Orthophosphate (R00615, EC 3.6.1.-). Catalysed by ribosome biogenesis GTPase / thiamine phosphate phosphatase: B0W48_05765.
* Thiamin diphosphate <=> Thiamin triphosphate. Thiamin diphosphate + ADP <=> Thiamin triphosphate + AMP (R11319, EC 2.7.4.3). Catalysed by adenylate kinase: B0W48_15390.
* Inositol 1-phosphate <=> myo-Inositol. Inositol 1-phosphate + H2O <=> myo-Inositol + Orthophosphate (R01185, EC 3.1.3.25). Catalysed by myo-inositol-1(or 4)-monophosphatase: B0W48_10260.
* Menaquinone <=> Menaquinol. Menaquinone + H+ + NADH <=> Menaquinol + NAD+ (R02964, EC 1.6.5.2). Catalysed by NAD(P)H dehydrogenase (quinone): B0W48_01765; NAD(P)H dehydrogenase (quinone): B0W48_14950.
* 2-Polyprenyl-6-methoxy-1,4-benzoquinone <=> 2-Polyprenyl-3-methyl-6-methoxy-1,4-benzoquinone. 2-Polyprenyl-6-methoxy-1,4-benzoquinone + S-Adenosyl-L-methionine <=> 2-Polyprenyl-3-methyl-6-methoxy-1,4-benzoquinone + S-Adenosyl-L-homocysteine (R08774). Catalysed by demethylmenaquinone methyltransferase / 2-methoxy-6-polyprenyl-1,4-benzoquinol methylase: B0W48_07610.
* 2-Polyprenyl-3-methyl-6-methoxy-1,4-benzoquinone <=> 2-Polyprenyl-3-methyl-5-hydroxy-6-methoxy-1,4-benzoquinone. 2-Polyprenyl-3-methyl-6-methoxy-1,4-benzoquinone + Reduced acceptor + Oxygen <=> 2-Polyprenyl-3-methyl-5-hydroxy-6-methoxy-1,4-benzoquinone + Acceptor + H2O (R08775, EC 1.14.13.-). Catalysed by 3-demethoxyubiquinol 3-hydroxylase: B0W48_19260.
* Links Ubiquinol and Ubiquinone. 2 Ubiquinol + Oxygen + 4 H+ <=> 2 Ubiquinone + 2 H2O + 4 H+ (R11325, EC 7.1.1.7). Catalysed by cytochrome bd ubiquinol oxidase subunit I: B0W48_13590; cytochrome bd ubiquinol oxidase subunit II: B0W48_13585.
* meso-2,6-Diaminoheptanedioate <=> UDP-N-acetylmuramoyl-L-alanyl-gamma-D-glutamyl-meso-2,6-diaminopimelate. ATP + UDP-N-acetylmuramoyl-L-alanyl-D-glutamate + meso-2,6-Diaminoheptanedioate <=> ADP + Orthophosphate + UDP-N-acetylmuramoyl-L-alanyl-gamma-D-glutamyl-meso-2,6-diaminopimelate (R02788, EC 6.3.2.13). Catalysed by UDP-N-acetylmuramoyl-L-alanyl-D-glutamate--2,6-diaminopimelate ligase: B0W48_05395.
* UDP-N-acetylmuramoyl-L-alanyl-gamma-D-glutamyl-meso-2,6-diaminopimelate <=> UDP-N-acetylmuramoyl-L-alanyl-D-glutamyl-6-carboxy-L-lysyl-D-alanyl-D-alanine. ATP + UDP-N-acetylmuramoyl-L-alanyl-gamma-D-glutamyl-meso-2,6-diaminopimelate + D-Alanyl-D-alanine <=> ADP + Orthophosphate + UDP-N-acetylmuramoyl-L-alanyl-D-glutamyl-6-carboxy-L-lysyl-D-alanyl-D-alanine (R04617, EC 6.3.2.10). Catalysed by UDP-N-acetylmuramoyl-tripeptide--D-alanyl-D-alanine ligase: murF (B0W48_05390).
* UDP-N-acetylmuramoyl-L-alanyl-D-glutamyl-6-carboxy-L-lysyl-D-alanyl-D-alanine <=> Undecaprenyl-diphospho-N-acetylmuramoyl-L-alanyl-D-glutamyl-meso-2,6-diaminopimeloyl-D-alanyl-D-alanine. UDP-N-acetylmuramoyl-L-alanyl-D-glutamyl-6-carboxy-L-lysyl-D-alanyl-D-alanine + di-trans,poly-cis-Undecaprenyl phosphate <=> UMP + Undecaprenyl-diphospho-N-acetylmuramoyl-L-alanyl-D-glutamyl-meso-2,6-diaminopimeloyl-D-alanyl-D-alanine (R05630, EC 2.7.8.13). Catalysed by phospho-N-acetylmuramoyl-pentapeptide-transferase: B0W48_05385.
* Undecaprenyl-diphospho-N-acetylmuramoyl-L-alanyl-D-glutamyl-meso-2,6-diaminopimeloyl-D-alanyl-D-alanine <=> Undecaprenyl-diphospho-N-acetylmuramoyl-(N-acetylglucosamine)-L-alanyl-D-glutamyl-meso-2,6-diaminopimeloyl-D-alanyl-D-alanine. Undecaprenyl-diphospho-N-acetylmuramoyl-L-alanyl-D-glutamyl-meso-2,6-diaminopimeloyl-D-alanyl-D-alanine + UDP-N-acetyl-alpha-D-glucosamine <=> Undecaprenyl-diphospho-N-acetylmuramoyl-(N-acetylglucosamine)-L-alanyl-D-glutamyl-meso-2,6-diaminopimeloyl-D-alanyl-D-alanine + UDP (R05032, EC 2.4.1.227). Catalysed by UDP-N-acetylglucosamine--N-acetylmuramyl-(pentapeptide) pyrophosphoryl-undecaprenol N-acetylglucosamine transferase: B0W48_05370.
* UDP-glucose <=> D-Glucose 1-phosphate. UDP-glucose + H2O <=> UMP + D-Glucose 1-phosphate (R00287, EC 3.6.1.9). Catalysed by nucleoside triphosphate diphosphatase: B0W48_12160.
* Sucrose <=> D-Glucose + D-Fructose. Sucrose + H2O <=> D-Fructose + D-Glucose (R00801, EC 3.2.1.20). Catalysed by alpha-glucosidase: B0W48_07100, B0W48_16170, B0W48_18215.
* Sucrose <=> D-Glucose 1-phosphate. Sucrose + Orthophosphate <=> D-Fructose + D-Glucose 1-phosphate (R00803, EC 2.4.1.7). Catalysed by sucrose phosphorylase: B0W48_00610.
* UDP-glucose <=> Cellulose. UDP-glucose + Cellulose <=> UDP + Cellulose (R02889, EC 2.4.1.12). Catalysed by cellulose synthase (UDP-forming): B0W48_13210.
* O-Succinyl-L-homoserine <=> 2-Oxobutanoate. O-Succinyl-L-homoserine + H2O <=> 2-Oxobutanoate + Succinate + Ammonia (R00999, EC 2.5.1.48). Catalysed by cystathionine gamma-synthase: B0W48_06475.
* O-Succinyl-L-homoserine <=> L-Homocysteine. O-Succinyl-L-homoserine + Hydrogen sulfide <=> L-Homocysteine + Succinate (R01288, EC 2.5.1.48). Catalysed by cystathionine gamma-synthase: B0W48_06475.
* Indolepyruvate <=> Indole-3-acetaldehyde. Indolepyruvate <=> Indole-3-acetaldehyde + CO2 (R01974, EC 4.1.1.74). Catalysed by indolepyruvate decarboxylase: B0W48_00215.
* L-Formylkynurenine <=> Formylanthranilate. L-Formylkynurenine + H2O <=> Formylanthranilate + L-Alanine (R03936, EC 3.7.1.3). Catalysed by kynureninase: B0W48_08520.
* Anthranilate <=> L-Kynurenine. L-Kynurenine + H2O <=> Anthranilate + L-Alanine (R00987, EC 3.7.1.3). Catalysed by kynureninase: B0W48_08520.
* 3-Hydroxyanthranilate <=> Cinnavalininate. 2 3-Hydroxyanthranilate + 4 Oxygen <=> Cinnavalininate + 2 Superoxide + 2 Hydrogen peroxide + 2 H+ (R02670, EC 1.11.1.21, 1.11.1.6). Catalysed by catalase: B0W48_02980; catalase-peroxidase: B0W48_02205.
* Nicotinate D-ribonucleotide <=> Deamino-NAD+. Deamino-NAD+ + H2O <=> AMP + Nicotinate D-ribonucleotide (R03004, EC 3.6.1.22, 3.6.1.9). Catalysed by NAD+ diphosphatase: B0W48_14490; nucleoside triphosphate diphosphatase: B0W48_12160.
* Nicotinate D-ribonucleotide <=> Nicotinate D-ribonucleoside. Nicotinate D-ribonucleotide + H2O <=> Nicotinate D-ribonucleoside + Orthophosphate (R03346, EC 3.1.3.5). Catalysed by 5'/3'-nucleotidase: B0W48_11915; 5'-nucleotidase / UDP-sugar diphosphatase: ushA, B0W48_13185.
* Nicotinate D-ribonucleoside <=> Nicotinate. Nicotinate D-ribonucleoside + Orthophosphate <=> Nicotinate + alpha-D-Ribose 1-phosphate + H+ (R02295, EC 2.4.2.1). Catalysed by purine-nucleoside phosphorylase: B0W48_02170.
* NAD+ <=> NADP+. ATP + NAD+ <=> ADP + NADP+ (R00104, EC 2.7.1.23). Catalysed by NAD+ kinase: ppnK (B0W48_18310).
* NAD+ <=> NADP+. NADPH + NAD+ <=> NADP+ + NADH (R00112, EC 1.6.1.1). Catalysed by NAD(P) transhydrogenase: B0W48_07430.
* dGDP <=> dGTP. dGTP + Pyruvate <=> dGDP + Phosphoenolpyruvate (R01858, EC 2.7.1.40). Catalysed by pyruvate kinase: B0W48_17585.
* dGDP <=> dGMP. ATP + dGMP <=> ADP + dGDP (R02090, EC 2.7.4.8). Catalysed by guanylate kinase: B0W48_06775.
* dCDP <=> dCMP. ATP + dCMP <=> ADP + dCDP (R01665, EC 2.7.4.25). Catalysed by CMP/dCMP kinase: B0W48_17000.
* 4-Methyl-2-oxopentanoate <=> L-Leucine. L-Leucine + H2O + NAD+ <=> 4-Methyl-2-oxopentanoate + Ammonia + NADH + H+ (R01088, EC 1.4.1.9). Catalysed by leucine dehydrogenase: B0W48_15125.
* Links Enzyme N6-(lipoyl)lysine + 4-Methyl-2-oxopentanoate and [Dihydrolipoyllysine-residue (2-methylpropanoyl)transferase] S-(3-methylbutanoyl)dihydrolipoyllysine. 4-Methyl-2-oxopentanoate + Enzyme N6-(lipoyl)lysine <=> [Dihydrolipoyllysine-residue (2-methylpropanoyl)transferase] S-(3-methylbutanoyl)dihydrolipoyllysine + CO2 (R01702, EC 1.2.4.4). Catalysed by 2-oxoisovalerate dehydrogenase E1 component subunit alpha: B0W48_17360; 2-oxoisovalerate dehydrogenase E1 component subunit beta: B0W48_17355.
* L-Alanine <=> Pyruvate. L-Alanine + NAD+ + H2O <=> Pyruvate + Ammonia + NADH + H+ (R00396, EC 1.4.1.1). Catalysed by alanine dehydrogenase: B0W48_15640.
* L-Alanine <=> D-Alanine (R00401, EC 5.1.1.1). Catalysed by alanine racemase: B0W48_11480.
* L-Arginine <=> D-Arginine (R00567, EC 5.1.1.10). Catalysed by amino-acid racemase: B0W48_16460.
* Indole <=> L-Tryptophan. L-Serine + Indole <=> L-Tryptophan + H2O (R00674, EC 4.2.1.20). Catalysed by tryptophan synthase alpha chain: B0W48_17820; tryptophan synthase beta chain: B0W48_17815.
* Pyridoxal phosphate <=> Pyridoxamine phosphate. Pyridoxamine phosphate + H2O + Oxygen <=> Pyridoxal phosphate + Ammonia + Hydrogen peroxide (R00277, EC 1.4.3.5). Catalysed by pyridoxamine 5'-phosphate oxidase: B0W48_04175.
* O-Phospho-L-serine <=> L-Cysteine. O-Phospho-L-serine + Hydrogen sulfide <=> L-Cysteine + Orthophosphate (R07274, EC 2.5.1.47). Catalysed by cysteine synthase: B0W48_14530.
* Thymine <=> Thymidine. Thymidine + Orthophosphate <=> Thymine + 2-Deoxy-D-ribose 1-phosphate (R01570, EC 2.4.2.2). Catalysed by purine/pyrimidine-nucleoside phosphorylase: B0W48_11835.
* Thymidine <=> dTMP. ATP + Thymidine <=> ADP + dTMP (R01567, EC 2.7.1.21). Catalysed by thymidine kinase: B0W48_00135.
* dTTP <=> dTMP. dTTP + H2O <=> dTMP + Diphosphate (R11323, EC 3.6.1.9). Catalysed by nucleoside triphosphate diphosphatase: B0W48_12160.
* dTMP <=> Thymine. dTMP + H2O <=> Thymine + 2-Deoxy-D-ribose 1-phosphate (R12956, EC 3.2.2.10). Catalysed by pyrimidine/purine-5'-nucleotide nucleosidase: B0W48_01175.
* Thymidine <=> dTMP. dTMP + H2O <=> Thymidine + Orthophosphate (R01569, EC 3.1.3.5). Catalysed by 5'/3'-nucleotidase: B0W48_11915; 5'-nucleotidase / UDP-sugar diphosphatase: ushA, B0W48_13185.
* 7,8-Diaminononanoate <=> 8-Amino-7-(carboxyamino)nonanoate. 7,8-Diaminononanoate + CO2 <=> 8-Amino-7-(carboxyamino)nonanoate (R12933, EC 6.3.3.3). Catalysed by dethiobiotin synthetase: B0W48_16375.
* 3-Hydroxypimeloyl-CoA <=> 3-Oxopimeloyl-CoA. 3-Hydroxypimeloyl-CoA + NAD+ <=> 3-Oxopimeloyl-CoA + NADH + H+ (R05305, EC 1.1.1.35). Catalysed by 3-hydroxyacyl-CoA dehydrogenase / enoyl-CoA hydratase / 3-hydroxybutyryl-CoA epimerase: B0W48_19765; 3-hydroxyacyl-CoA dehydrogenase / enoyl-CoA hydratase / 3-hydroxybutyryl-CoA epimerase / enoyl-CoA isomerase: B0W48_08240.
* 3-Oxopimeloyl-CoA <=> Glutaryl-CoA. 3-Oxopimeloyl-CoA + CoA <=> Glutaryl-CoA + Acetyl-CoA (R05586, EC 2.3.1.16). Catalysed by acetyl-CoA acyltransferase: B0W48_08245, B0W48_19770.
* Biotin <=> Biotinyl-5'-AMP. ATP + Biotin <=> Diphosphate + Biotinyl-5'-AMP (R01074, EC 6.3.4.15). Catalysed by BirA family transcriptional regulator, biotin operon repressor / biotin---[acetyl-CoA-carboxylase] ligase: B0W48_07545.
* Biotinyl-5'-AMP <=> Holo-[carboxylase]. Biotinyl-5'-AMP + Apo-[carboxylase] <=> AMP + Holo-[carboxylase] (R05145, EC 6.3.4.15). Catalysed by BirA family transcriptional regulator, biotin operon repressor / biotin---[acetyl-CoA-carboxylase] ligase: B0W48_07545.
* HCO3- <=> CO2. HCO3- + H+ <=> CO2 + H2O (R10092, EC 4.2.1.1). Catalysed by carbonic anhydrase: B0W48_06640.
* Starch <=> alpha-D-Glucose. Starch + H2O <=> D-Glucose + Starch (R01790, EC 3.2.1.3). Catalysed by glucoamylase: B0W48_16200.
* Starch <=> Dextrin. Starch <=> Dextrin + Maltose (R02112, EC 3.2.1.1). Catalysed by alpha-amylase: B0W48_11090.
* Maltodextrin <=> Maltose. Maltodextrin + H2O <=> Maltose (R11262, EC 3.2.1.1). Catalysed by alpha-amylase: B0W48_11090.
* Maltose <=> D-Glucose. Maltose + H2O <=> 2 D-Glucose (R00028, EC 3.2.1.20). Catalysed by alpha-glucosidase: B0W48_07100, B0W48_16170, B0W48_18215.
* Maltose <=> D-Glucose. Amylose + n D-Glucose <=> n Maltose (R05196, EC 2.4.1.25). Catalysed by 4-alpha-glucanotransferase: B0W48_00900.
* Tetrahydrobiopterin <=> 4a-Hydroxytetrahydrobiopterin. L-Phenylalanine + Tetrahydrobiopterin + Oxygen <=> L-Tyrosine + 4a-Hydroxytetrahydrobiopterin (R07211, EC 1.14.16.1). Catalysed by phenylalanine-4-hydroxylase: B0W48_13475.
* 4a-Hydroxytetrahydrobiopterin <=> Dihydrobiopterin. 4a-Hydroxytetrahydrobiopterin <=> Dihydrobiopterin + H2O (R04734, EC 4.2.1.96). Catalysed by 4a-hydroxytetrahydrobiopterin dehydratase: B0W48_13480.
* Tetrahydrobiopterin <=> 7,8-Dihydrobiopterin. Tetrahydrobiopterin + NADP+ <=> 7,8-Dihydrobiopterin + NADPH + H+ (R11765, EC 1.5.1.3). Catalysed by dihydrofolate reductase: B0W48_10650.
* L-2,4-Diaminobutanoate <=> 1,3-Diaminopropane. L-2,4-Diaminobutanoate <=> 1,3-Diaminopropane + CO2 (R07650, EC 4.1.1.86). Catalysed by L-2,4-diaminobutyrate decarboxylase: B0W48_01785.
* Reduced FMN <=> Prenylated FMNH2. Dimethylallyl phosphate + Reduced FMN <=> Prenylated FMNH2 + Orthophosphate (R11225, EC 2.5.1.129). Catalysed by flavin prenyltransferase: B0W48_11760.
* S-(Hydroxymethyl)glutathione <=> S-Formylglutathione. S-(Hydroxymethyl)glutathione + NAD+ <=> S-Formylglutathione + NADH + H+ (R06983, EC 1.1.1.284). Catalysed by S-(hydroxymethyl)glutathione dehydrogenase / alcohol dehydrogenase: B0W48_03295.
* S-Formylglutathione <=> Formate. S-Formylglutathione + H2O <=> Formate + Glutathione (R00527, EC 3.1.2.12). Catalysed by S-formylglutathione hydrolase: B0W48_03290.
* 5-Oxoproline <=> L-Glutamate. ATP + 5-Oxoproline + 2 H2O <=> ADP + Orthophosphate + L-Glutamate (R00251, EC 3.5.2.9). Catalysed by 5-oxoprolinase (ATP-hydrolysing) subunit A: B0W48_02040; 5-oxoprolinase (ATP-hydrolysing) subunit B: B0W48_16890; 5-oxoprolinase (ATP-hydrolysing) subunit C: B0W48_16895.
* Propanoate <=> Propanoyl-CoA. ATP + Propanoate + CoA <=> AMP + Diphosphate + Propanoyl-CoA (R00925, EC 6.2.1.1, 6.2.1.17). Catalysed by acetyl-CoA synthetase: B0W48_11965; propionyl-CoA synthetase: prpE (B0W48_04685).
* Propanoate <=> Propanoyl phosphate. ATP + Propanoate <=> ADP + Propanoyl phosphate (R01353, EC 2.7.2.1). Catalysed by acetate kinase: B0W48_16085.
* myo-Inositol 4-phosphate <=> myo-Inositol. myo-Inositol 4-phosphate + H2O <=> myo-Inositol + Orthophosphate (R01186, EC 3.1.3.25). Catalysed by myo-inositol-1(or 4)-monophosphatase: B0W48_10260.
* N-Carbamoylputrescine <=> Putrescine. N-Carbamoylputrescine + H2O <=> Putrescine + CO2 + Ammonia (R01152, EC 3.5.1.53). Catalysed by N-carbamoylputrescine amidase: B0W48_18855.
* Putrescine <=> N-Acetylputrescine. Acetyl-CoA + Putrescine <=> CoA + N-Acetylputrescine (R01154, EC 2.3.1.57). Catalysed by diamine N-acetyltransferase: B0W48_16205.
* 3,4-Dihydroxymandelaldehyde <=> 3,4-Dihydroxyphenylethyleneglycol. 3,4-Dihydroxyphenylethyleneglycol + NAD+ <=> 3,4-Dihydroxymandelaldehyde + NADH + H+ (R04880, EC 1.1.1.1). Catalysed by S-(hydroxymethyl)glutathione dehydrogenase / alcohol dehydrogenase: B0W48_03295; alcohol dehydrogenase, propanol-preferring: B0W48_01395.
* L-Glutamate 5-semialdehyde <=> L-Glutamate. L-Glutamate 5-semialdehyde + NAD+ + H2O <=> L-Glutamate + NADH + H+ (R00245, EC 1.2.1.88). Catalysed by RHH-type transcriptional regulator, proline utilization regulon repressor / proline dehydrogenase / delta 1-pyrroline-5-carboxylate dehydrogenase: putA.
* 3'-Phosphoadenylyl sulfate <=> Adenylyl sulfate. 3'-Phosphoadenylyl sulfate + H2O <=> Adenylyl sulfate + Orthophosphate (R00508, EC 3.1.3.7). Catalysed by 3'(2'), 5'-bisphosphate nucleotidase: B0W48_09100, B0W48_09550.
* Raffinose <=> Sucrose. Raffinose + H2O <=> D-Galactose + Sucrose (R01103, EC 3.2.1.22). Catalysed by alpha-galactosidase: B0W48_18235.
* Melibiose <=> D-Glucose. Melibiose + H2O <=> D-Galactose + D-Glucose (R01101, EC 3.2.1.22). Catalysed by alpha-galactosidase: B0W48_18235.
* D-Gal alpha 1->6D-Gal alpha 1->6D-Glucose <=> D-Galactose. D-Gal alpha 1->6D-Gal alpha 1->6D-Glucose + H2O <=> D-Galactose + Melibiose (R05549, EC 3.2.1.22). Catalysed by alpha-galactosidase: B0W48_18235.
* Raffinose <=> Stachyose. Stachyose + H2O <=> Raffinose + D-Galactose (R03634, EC 3.2.1.22). Catalysed by alpha-galactosidase: B0W48_18235.
* sn-Glycerol 3-phosphate <=> Glycerone phosphate. sn-Glycerol 3-phosphate + NAD+ <=> Glycerone phosphate + NADH + H+ (R00842, EC 1.1.1.94). Catalysed by glycerol-3-phosphate dehydrogenase (NAD(P)+): B0W48_10470.
* sn-Glycerol 3-phosphate <=> Glycerone phosphate. sn-Glycerol 3-phosphate + NADP+ <=> Glycerone phosphate + NADPH + H+ (R00844, EC 1.1.1.94). Catalysed by glycerol-3-phosphate dehydrogenase (NAD(P)+): B0W48_10470.
* sn-Glycerol 3-phosphate <=> Glycerol. ATP + Glycerol <=> ADP + sn-Glycerol 3-phosphate (R00847, EC 2.7.1.30). Catalysed by glycerol kinase: B0W48_09475.
